# Cardiolipin Biosynthesis CL(18:2(9Z,12Z)/14:0/20:4(5Z,8Z,11Z,14Z)/20:2(11Z,14Z)) (SMP0216759)

Organism: Homo sapiens
Category: Metabolite Pathway / Metabolic

## Summary
Cardiolipin (CL) is an important component of the inner mitochondrial membrane where it constitutes about 20% of the total lipid composition. It is essential for the optimal function of numerous enzymes that are involved in mitochondrial energy metabolism (Wikipedia). Cardiolipin biosynthesis occurs mainly in the mitochondria, but there also exists an alternative synthesis route for CDP-diacylglycerol that takes place in the endoplasmic reticulum. This second route may supplement this pathway. All membrane-localized enzymes are coloured dark green in the image. First, dihydroxyacetone phosphate (or glycerone phosphate) from glycolysis is used by the cytosolic enzyme glycerol-3-phosphate dehydrogenase [NAD(+)] to synthesize sn-glycerol 3-phosphate. Second, the mitochondrial outer membrane enzyme glycerol-3-phosphate acyltransferase esterifies an acyl-group to the sn-1 position of sn-glycerol 3-phosphate to form 1-acyl-sn-glycerol 3-phosphate (lysophosphatidic acid or LPA). Third, the enzyme 1-acyl-sn-glycerol-3-phosphate acyltransferase converts LPA into phosphatidic acid (PA or 1,2-diacyl-sn-glycerol 3-phosphate) by esterifying an acyl-group to the sn-2 position of the glycerol backbone. PA is then transferred to the inner mitochondrial membrane to continue cardiolipin synthesis. Fourth, magnesium-dependent phosphatidate cytidylyltransferase catalyzes the conversion of PA into CDP-diacylglycerol. Fifth, CDP-diacylglycerol--glycerol-3-phosphate 3-phosphatidyltransferase synthesizes phosphatidylglycerophosphate (PGP). Sixth, phosphatidylglycerophosphatase and protein-tyrosine phosphatase dephosphorylates PGP to form phosphatidylglycerol (PG). Last, cardiolipin synthase catalyzes the synthesis of cardiolipin by transferring a phosphatidyl group from a second CDP-diacylglycerol to PG. It requires a divalent metal cation cofactor.

## References
PMID 16678169, PMID 21173190, PMID 22409430, PMID 16460752, PMID 24549054, PMID 7772607, PMID 14702039, PMID 17974005